One subsystem of AGORA2 Enterococcus faecalis B4148, a genome-scale metabolic model of Enterococcus faecalis B4148, version 2.01: 109 reactions and 6 genes.

reaction | equation | compartment | EC | gene rule | PMID
2-methylpropionyl-ACPmalonyl-[acyl-carrier-protein] C-acyltransferase (decarboxylating) | 2-methylpropionyl-ACP,isobutyryl-ACP + H+ + Malonyl-[acyl-carrier protein] → 4-methyl-3-oxo-pentanoyl-ACP + acyl carrier protein + CO2 | cytosol | 2.3.1.41 | (SQ9_RS19505 or SQ9_RS16810) and SQ9_RS16835 | -
4-methyl-3-oxo-pentanoyl-ACPNADP+ oxidoreductase | 4-methyl-3-oxo-pentanoyl-ACP + H+ + NADPH ⇌ 4-methyl-3-hydroxy-pentanoyl-ACP + NADP+ | cytosol | 1.1.1.100 | SQ9_RS16815 | -
3-methylbutanoyl-ACPmalonyl-[acyl-carrier-protein] C-acyltransferase (decarboxylating) | 3-methylbutanoyl-ACP,isovaleryl-ACP + H+ + Malonyl-[acyl-carrier protein] → 5-methyl-3-oxo-hexanoyl-ACP + acyl carrier protein + CO2 | cytosol | 2.3.1.41 | SQ9_RS16835 and (SQ9_RS16810 or SQ9_RS19505) | -
5-methyl-3-oxo-hexanoyl-ACPNADP+ oxidoreductase | 5-methyl-3-oxo-hexanoyl-ACP + H+ + NADPH ⇌ 5-methyl-3-hydroxy-hexanoyl-ACP + NADP+ | cytosol | 1.1.1.100 | SQ9_RS16815 | -
5-methyl-3-hydroxy-hexanoyl-ACP hydro-lyase | 5-methyl-3-hydroxy-hexanoyl-ACP → 5-methyl-trans-hex-2-enoyl-ACP + H2O | cytosol | 4.2.1.59 | - | -
5-methyl-trans-hex-2-enoyl-ACPNAD+ oxidoreductase (A-specific) | 5-methyl-trans-hex-2-enoyl-ACP + H+ + NADH → 5-methyl-hexanoyl-ACP + NAD+ | cytosol | 1.3.1.9 | SQ9_RS19500 | -
5-methyl-hexanoyl-ACPmalonyl-[acyl-carrier-protein] C-acyltransferase (decarboxylating) | 5-methyl-hexanoyl-ACP + H+ + Malonyl-[acyl-carrier protein] → 7-methyl-3-oxo-octanoyl-ACP + acyl carrier protein + CO2 | cytosol | 2.3.1.41 | SQ9_RS16835 and (SQ9_RS19505 or SQ9_RS16810) | -
7-methyl-3-oxo-octanoyl-ACPNADP+ oxidoreductase | 7-methyl-3-oxo-octanoyl-ACP + H+ + NADPH ⇌ 7-methyl-3-hydroxy-octanoyl-ACP + NADP+ | cytosol | 1.1.1.100 | SQ9_RS16815 | -
7-methyl-3-hydroxy-octanoyl-ACP hydro-lyase | 7-methyl-3-hydroxy-octanoyl-ACP → 7-methyl-trans-oct-2-enoyl-ACP + H2O | cytosol | 4.2.1.59 | - | -
7-methyl-trans-oct-2-enoyl-ACPNAD+ oxidoreductase (A-specific) | 7-methyl-trans-oct-2-enoyl-ACP + H+ + NADH → 7-methyl-octanoyl-ACP + NAD+ | cytosol | 1.3.1.9 | SQ9_RS19500 | -
7-methyl-octanoyl-ACPmalonyl-[acyl-carrier-protein] C-acyltransferase (decarboxylating) | 7-methyl-octanoyl-ACP + H+ + Malonyl-[acyl-carrier protein] → 9-methyl-3-oxo-decanoyl-ACP + acyl carrier protein + CO2 | cytosol | 2.3.1.41 | (SQ9_RS16810 or SQ9_RS19505) and SQ9_RS16835 | -
9-methyl-3-oxo-decanoyl-ACPNADP+ oxidoreductase | 9-methyl-3-oxo-decanoyl-ACP + H+ + NADPH ⇌ 9-methyl-3-hydroxy-decanoyl-ACP + NADP+ | cytosol | 1.1.1.100 | SQ9_RS16815 | -
9-methyl-3-hydroxy-decanoyl-ACP hydro-lyase | 9-methyl-3-hydroxy-decanoyl-ACP → 9-methyl-trans-dec-2-enoyl-ACP + H2O | cytosol | 4.2.1.59 | - | -
9-methyl-trans-dec-2-enoyl-ACPNAD+ oxidoreductase (A-specific) | 9-methyl-trans-dec-2-enoyl-ACP + H+ + NADH → 9-methyl-decanoyl-ACP + NAD+ | cytosol | 1.3.1.9 | SQ9_RS19500 | -
9-methyl-decanoyl-ACPmalonyl-[acyl-carrier-protein] C-acyltransferase (decarboxylating) | 9-methyl-decanoyl-ACP + H+ + Malonyl-[acyl-carrier protein] → 11-methyl-3-oxo-dodecanoyl-ACP + acyl carrier protein + CO2 | cytosol | 2.3.1.41 | SQ9_RS16835 and (SQ9_RS19505 or SQ9_RS16810) | -
11-methyl-3-oxo-dodecanoyl-ACPNADP+ oxidoreductase | 11-methyl-3-oxo-dodecanoyl-ACP + H+ + NADPH ⇌ 11-methyl-3-hydroxy-dodecanoyl-ACP + NADP+ | cytosol | 1.1.1.100 | SQ9_RS16815 | -
11-methyl-3-hydroxy-dodecanoyl-ACP hydro-lyase | 11-methyl-3-hydroxy-dodecanoyl-ACP → 11-methyl-trans-dodec-2-enoyl-ACP + H2O | cytosol | 4.2.1.59 | - | -
11-methyl-trans-dodec-2-enoyl-ACPNAD+ oxidoreductase (A-specific) | 11-methyl-trans-dodec-2-enoyl-ACP + H+ + NADH → 11-methyl-dodecanoyl-ACP + NAD+ | cytosol | 1.3.1.9 | SQ9_RS19500 | -
11-methyl-dodecanoyl-ACPmalonyl-[acyl-carrier-protein] C-acyltransferase (decarboxylating) | 11-methyl-dodecanoyl-ACP + H+ + Malonyl-[acyl-carrier protein] → 13-methyl-3-oxo-tetra-decanoyl-ACP + acyl carrier protein + CO2 | cytosol | 2.3.1.41 | (SQ9_RS16810 or SQ9_RS19505) and SQ9_RS16835 | -
13-methyl-3-oxo-tetra-decanoyl-ACPNADP+ oxidoreductase | 13-methyl-3-oxo-tetra-decanoyl-ACP + H+ + NADPH ⇌ 13-methyl-3-hydroxy-tetra-decanoyl-ACP + NADP+ | cytosol | 1.1.1.100 | SQ9_RS16815 | -
13-methyl-3-hydroxy-tetra-decanoyl-ACP hydro-lyase | 13-methyl-3-hydroxy-tetra-decanoyl-ACP → 13-methyl-trans-tetra-dec-2-enoyl-ACP + H2O | cytosol | 4.2.1.59 | - | -
13-methyl-trans-tetra-dec-2-enoyl-ACPNAD+ oxidoreductase (A-specific) | 13-methyl-trans-tetra-dec-2-enoyl-ACP + H+ + NADH → 13-methyl-tetra-decanoyl-ACP + NAD+ | cytosol | 1.3.1.9 | SQ9_RS19500 | -
13-methyl-tetra-decanoyl-ACPmalonyl-[acyl-carrier-protein] C-acyltransferase (decarboxylating) | 13-methyl-tetra-decanoyl-ACP + H+ + Malonyl-[acyl-carrier protein] → 15-methyl-3-oxo-hexa-decanoyl-ACP + acyl carrier protein + CO2 | cytosol | 2.3.1.41 | SQ9_RS16835 and (SQ9_RS19505 or SQ9_RS16810) | -
15-methyl-3-oxo-hexa-decanoyl-ACPNADP+ oxidoreductase | 15-methyl-3-oxo-hexa-decanoyl-ACP + H+ + NADPH ⇌ 15-methyl-3-hydroxy-hexa-decanoyl-ACP + NADP+ | cytosol | 1.1.1.100 | SQ9_RS16815 | -
15-methyl-3-hydroxy-hexa-decanoyl-ACP hydro-lyase | 15-methyl-3-hydroxy-hexa-decanoyl-ACP → 15-methyl-trans-hexa-dec-2-enoyl-ACP + H2O | cytosol | 4.2.1.59 | - | -
15-methyl-trans-hexa-dec-2-enoyl-ACPNAD+ oxidoreductase (A-specific) | 15-methyl-trans-hexa-dec-2-enoyl-ACP + H+ + NADH → 15-methyl-hexa-decanoyl-ACP + NAD+ | cytosol | 1.3.1.9 | SQ9_RS19500 | -
4-methyl-3-oxo-hexanoyl-ACPmalonyl-[acyl-carrier-protein] C-acyltransferase (decarboxylating) | 2-methylbutanoyl-ACP,2-methylbutyryl-ACP + H+ + Malonyl-[acyl-carrier protein] → 4-methyl-3-oxo-hexanoyl-ACP + acyl carrier protein + CO2 | cytosol | 2.3.1.41 | (SQ9_RS19505 or SQ9_RS16810) and SQ9_RS16835 | -
4-methyl-3-oxo-hexanoyl-ACPNADP+ oxidoreductase | 4-methyl-3-oxo-hexanoyl-ACP + H+ + NADPH ⇌ 4-methyl-3-hydroxy-hexanoyl-ACP + NADP+ | cytosol | 1.1.1.100 | SQ9_RS16815 | -
4-methyl-3-hydroxy-hexanoyl-ACP hydro-lyase | 4-methyl-3-hydroxy-hexanoyl-ACP → 4-methyl-trans-hex-2-enoyl-ACP + H2O | cytosol | 4.2.1.59 | - | -
4-methyl-trans-hex-2-enoyl-ACPNAD+ oxidoreductase (A-specific) | 4-methyl-trans-hex-2-enoyl-ACP + H+ + NADH → 4-methyl-hexanoyl-ACP + NAD+ | cytosol | 1.3.1.9 | SQ9_RS19500 | -
4-methyl-hexanoyl-ACPmalonyl-[acyl-carrier-protein] C-acyltransferase (decarboxylating) | 4-methyl-hexanoyl-ACP + H+ + Malonyl-[acyl-carrier protein] → 6-methyl-3-oxo-octanoyl-ACP + acyl carrier protein + CO2 | cytosol | 2.3.1.41 | SQ9_RS16835 and (SQ9_RS16810 or SQ9_RS19505) | -
6-methyl-3-oxo-octanoyl-ACPNADP+ oxidoreductase | 6-methyl-3-oxo-octanoyl-ACP + H+ + NADPH ⇌ 6-methyl-3-hydroxy-octanoyl-ACP + NADP+ | cytosol | 1.1.1.100 | SQ9_RS16815 | -
6-methyl-3-hydroxy-octanoyl-ACP hydro-lyase | 6-methyl-3-hydroxy-octanoyl-ACP → 6-methyl-trans-oct-2-enoyl-ACP + H2O | cytosol | 4.2.1.59 | - | -
6-methyl-trans-oct-2-enoyl-ACPNAD+ oxidoreductase (A-specific) | 6-methyl-trans-oct-2-enoyl-ACP + H+ + NADH → 6-methyl-octanoyl-ACP + NAD+ | cytosol | 1.3.1.9 | SQ9_RS19500 | -
6-methyl-octanoyl-ACPmalonyl-[acyl-carrier-protein] C-acyltransferase (decarboxylating) | 6-methyl-octanoyl-ACP + H+ + Malonyl-[acyl-carrier protein] → 8-methyl-3-oxo-decanoyl-ACP + acyl carrier protein + CO2 | cytosol | 2.3.1.41 | SQ9_RS16835 and (SQ9_RS19505 or SQ9_RS16810) | -
8-methyl-3-oxo-decanoyl-ACPNADP+ oxidoreductase | 8-methyl-3-oxo-decanoyl-ACP + H+ + NADPH ⇌ 8-methyl-3-hydroxy-decanoyl-ACP + NADP+ | cytosol | 1.1.1.100 | SQ9_RS16815 | -
8-methyl-3-hydroxy-decanoyl-ACP hydro-lyase | 8-methyl-3-hydroxy-decanoyl-ACP → 8-methyl-trans-dec-2-enoyl-ACP + H2O | cytosol | 4.2.1.59 | - | -
8-methyl-trans-dec-2-enoyl-ACPNAD+ oxidoreductase (A-specific) | 8-methyl-trans-dec-2-enoyl-ACP + H+ + NADH → 8-methyl-decanoyl-ACP + NAD+ | cytosol | 1.3.1.9 | SQ9_RS19500 | -
8-methyl-decanoyl-ACPmalonyl-[acyl-carrier-protein] C-acyltransferase (decarboxylating) | 8-methyl-decanoyl-ACP + H+ + Malonyl-[acyl-carrier protein] → 10-methyl-3-oxo-dodecanoyl-ACP + acyl carrier protein + CO2 | cytosol | 2.3.1.41 | (SQ9_RS16810 or SQ9_RS19505) and SQ9_RS16835 | -
10-methyl-3-oxo-dodecanoyl-ACPNADP+ oxidoreductase | 10-methyl-3-oxo-dodecanoyl-ACP + H+ + NADPH ⇌ 10-methyl-3-hydroxy-dodecanoyl-ACP + NADP+ | cytosol | 1.1.1.100 | SQ9_RS16815 | -
10-methyl-3-hydroxy-dodecanoyl-ACP hydro-lyase | 10-methyl-3-hydroxy-dodecanoyl-ACP → 10-methyl-trans-dodec-2-enoyl-ACP + H2O | cytosol | 4.2.1.59 | - | -
10-methyl-trans-dodec-2-enoyl-ACPNAD+ oxidoreductase (A-specific) | 10-methyl-trans-dodec-2-enoyl-ACP + H+ + NADH → 10-methyl-dodecanoyl-ACP + NAD+ | cytosol | 1.3.1.9 | SQ9_RS19500 | -
10-methyl-dodecanoyl-ACPmalonyl-[acyl-carrier-protein] C-acyltransferase (decarboxylating) | 10-methyl-dodecanoyl-ACP + H+ + Malonyl-[acyl-carrier protein] → 12-methyl-3-oxo-tetra-decanoyl-ACP + acyl carrier protein + CO2 | cytosol | 2.3.1.41 | (SQ9_RS16810 or SQ9_RS19505) and SQ9_RS16835 | -
12-methyl-3-oxo-tetra-decanoyl-ACPNADP+ oxidoreductase | 12-methyl-3-oxo-tetra-decanoyl-ACP + H+ + NADPH ⇌ 12-methyl-3-hydroxy-tetra-decanoyl-ACP + NADP+ | cytosol | 1.1.1.100 | SQ9_RS16815 | -
12-methyl-3-hydroxy-tetra-decanoyl-ACP hydro-lyase | 12-methyl-3-hydroxy-tetra-decanoyl-ACP → 12-methyl-trans-tetra-dec-2-enoyl-ACP + H2O | cytosol | 4.2.1.59 | - | -
12-methyl-trans-tetra-dec-2-enoyl-ACPNAD+ oxidoreductase (A-specific) | 12-methyl-trans-tetra-dec-2-enoyl-ACP + H+ + NADH → 12-methyl-tetra-decanoyl-ACP + NAD+ | cytosol | 1.3.1.9 | SQ9_RS19500 | -
12-methyl-tetra-decanoyl-ACPmalonyl-[acyl-carrier-protein] C-acyltransferase (decarboxylating) | 12-methyl-tetra-decanoyl-ACP + H+ + Malonyl-[acyl-carrier protein] → 14-methyl-3-oxo-hexa-decanoyl-ACP + acyl carrier protein + CO2 | cytosol | 2.3.1.41 | (SQ9_RS16810 or SQ9_RS19505) and SQ9_RS16835 | -
14-methyl-3-oxo-hexa-decanoyl-ACPNADP+ oxidoreductase | 14-methyl-3-oxo-hexa-decanoyl-ACP + H+ + NADPH ⇌ 14-methyl-3-hydroxy-hexa-decanoyl-ACP + NADP+ | cytosol | 1.1.1.100 | SQ9_RS16815 | -
14-methyl-3-hydroxy-hexa-decanoyl-ACP hydro-lyase | 14-methyl-3-hydroxy-hexa-decanoyl-ACP → 14-methyl-trans-hexa-dec-2-enoyl-ACP + H2O | cytosol | 4.2.1.59 | - | -
14-methyl-trans-hexa-dec-2-enoyl-ACPNAD+ oxidoreductase (A-specific) | 14-methyl-trans-hexa-dec-2-enoyl-ACP + H+ + NADH → 14-methyl-hexa-decanoyl-ACP + NAD+ | cytosol | 1.3.1.9 | SQ9_RS19500 | -
10-methyl-trans-undec-2-enoyl-ACPNAD+ oxidoreductase (A-specific) | 10-methyl-trans-undec-2-enoyl-ACP + H+ + NADH → 10-methyl-undecanoyl-ACP + NAD+ | cytosol | 1.3.1.9 | SQ9_RS19500 | -
10-methyl-undecanoyl-ACPmalonyl-[acyl-carrier-protein] C-acyltransferase (decarboxylating) | 10-methyl-undecanoyl-ACP + H+ + Malonyl-[acyl-carrier protein] → 12-methyl-3-oxo-tridecanoyl-ACP + acyl carrier protein + CO2 | cytosol | 2.3.1.41 | (SQ9_RS16810 or SQ9_RS19505) and SQ9_RS16835 | -
12-methyl-3-oxo-tridecanoyl-ACPNADP+ oxidoreductase | 12-methyl-3-oxo-tridecanoyl-ACP + H+ + NADPH ⇌ 12-methyl-3-hydroxy-tridecanoyl-ACP + NADP+ | cytosol | 1.1.1.100 | SQ9_RS16815 | -
12-methyl-trans-tridec-2-enoyl-ACPNAD+ oxidoreductase (A-specific) | 12-methyl-trans-tridec-2-enoyl-ACP + H+ + NADH → 12-methyl-tridecanoyl-ACP + NAD+ | cytosol | 1.3.1.9 | SQ9_RS19500 | -
12-methyl-tridecanoyl-ACPmalonyl-[acyl-carrier-protein] C-acyltransferase (decarboxylating) | 12-methyl-tridecanoyl-ACP + H+ + Malonyl-[acyl-carrier protein] → 14-methyl-3-oxo-pentadecanoyl-ACP + acyl carrier protein + CO2 | cytosol | 2.3.1.41 | SQ9_RS16835 and (SQ9_RS19505 or SQ9_RS16810) | -
14-methyl-3-oxo-pentadecanoyl-ACPNADP+ oxidoreductase | 14-methyl-3-oxo-pentadecanoyl-ACP + H+ + NADPH ⇌ 14-methyl-3-hydroxy-pentadecanoyl-ACP + NADP+ | cytosol | 1.1.1.100 | SQ9_RS16815 | -
14-methyl-trans-pentadec-2-enoyl-ACPNAD+ oxidoreductase (A-specific) | 14-methyl-trans-pentadec-2-enoyl-ACP + H+ + NADH → 14-methyl-pentadecanoyl-ACP + NAD+ | cytosol | 1.3.1.9 | SQ9_RS19500 | -
4-methyl-trans-pent-2-enoyl-ACPNAD+ oxidoreductase (A-specific) | 4-methyl-trans-pent-2-enoyl-ACP + H+ + NADH → 4-methyl-pentanoyl-ACP + NAD+ | cytosol | 1.3.1.9 | SQ9_RS19500 | -
4-methyl-pentanoyl-ACPmalonyl-[acyl-carrier-protein] C-acyltransferase (decarboxylating) | 4-methyl-pentanoyl-ACP + H+ + Malonyl-[acyl-carrier protein] → 6-methyl-3-oxo-heptanoyl-ACP + acyl carrier protein + CO2 | cytosol | 2.3.1.41 | (SQ9_RS19505 or SQ9_RS16810) and SQ9_RS16835 | -
6-methyl-3-oxo-heptanoyl-ACPNADP+ oxidoreductase | 6-methyl-3-oxo-heptanoyl-ACP + H+ + NADPH ⇌ 6-methyl-3-hydroxy-heptanoyl-ACP + NADP+ | cytosol | 1.1.1.100 | SQ9_RS16815 | -
6-methyl-trans-hept-2-enoyl-ACPNAD+ oxidoreductase (A-specific) | 6-methyl-trans-hept-2-enoyl-ACP + H+ + NADH → 6-methyl-heptanoyl-ACP + NAD+ | cytosol | 1.3.1.9 | SQ9_RS19500 | -
6-methyl-heptanoyl-ACPmalonyl-[acyl-carrier-protein] C-acyltransferase (decarboxylating) | 6-methyl-heptanoyl-ACP + H+ + Malonyl-[acyl-carrier protein] → 8-methyl-3-oxo-nonanoyl-ACP + acyl carrier protein + CO2 | cytosol | 2.3.1.41 | SQ9_RS16835 and (SQ9_RS16810 or SQ9_RS19505) | -
8-methyl-3-oxo-nonanoyl-ACPNADP+ oxidoreductase | 8-methyl-3-oxo-nonanoyl-ACP + H+ + NADPH ⇌ 8-methyl-3-hydroxy-nonanoyl-ACP + NADP+ | cytosol | 1.1.1.100 | SQ9_RS16815 | -
8-methyl-trans-non-2-enoyl-ACPNAD+ oxidoreductase (A-specific) | 8-methyl-trans-non-2-enoyl-ACP + H+ + NADH → 8-methyl-nonanoyl-ACP + NAD+ | cytosol | 1.3.1.9 | SQ9_RS19500 | -
8-methyl-nonanoyl-ACPmalonyl-[acyl-carrier-protein] C-acyltransferase (decarboxylating) | 8-methyl-nonanoyl-ACP + H+ + Malonyl-[acyl-carrier protein] → 10-methyl-3-oxo-undecanoyl-ACP + acyl carrier protein + CO2 | cytosol | 2.3.1.41 | (SQ9_RS19505 or SQ9_RS16810) and SQ9_RS16835 | -
10-methyl-3-oxo-undecanoyl-ACPNADP+ oxidoreductase | 10-methyl-3-oxo-undecanoyl-ACP + H+ + NADPH ⇌ 10-methyl-3-hydroxy-undecanoyl-ACP + NADP+ | cytosol | 1.1.1.100 | SQ9_RS16815 | -
Fatty-Acid- Coenzyme A Ligase (Tetradecanoate) | ATP + CoA + tetradecanoate (n-C14:0) → AMP + Diphosphate + Tetradecanoyl-CoA (n-C14:0CoA) | cytosol | 6.2.1.3 | SQ9_RS20315 | -
C160 Fatty Acid Activation | ATP + CoA + Hexadecanoate (n-C16:0) → AMP + Palmitoyl-CoA (n-C16:0CoA) + Diphosphate | cytosol | 6.2.1.3 | SQ9_RS20315 | -
Fatty-Acid- Coenzyme A Ligase (Hexadecenoate) | ATP + CoA + Hexadecenoate (n-C16:1) ⇌ AMP + Hexadecenoyl-CoA (n-C16:1CoA) + Diphosphate | cytosol | - | SQ9_RS20315 | -
C180 Fatty Acid Activation | ATP + CoA + octadecanoate (n-C18:0) → AMP + Diphosphate + Stearoyl-CoA (n-C18:0CoA) | cytosol | 6.2.1.3 | SQ9_RS20315 | -
C181 Fatty Acid Activation | ATP + CoA + octadecenoate (n-C18:1) → AMP + Octadecenoyl-CoA (n-C18:1CoA) + Diphosphate | cytosol | 6.2.1.3 | SQ9_RS20315 | -
fatty-acid--CoA ligase (ANTEISO15) | ATP + CoA + Fatty acid (Anteiso-C15:0) ⇌ fa4coa,Anteiso-C15:0 CoA Anteisopentadecanoyl-CoA + AMP + Diphosphate | cytosol | 6.2.1.3 | SQ9_RS20315 | -
fatty-acid--CoA ligase (ANTEISO17) | ATP + CoA + Fatty acid (Anteiso-C17:0) ⇌ fa12coa,Anteiso-C17:0 CoA Anteisoheptadecanoyl-CoA + AMP + Diphosphate | cytosol | 6.2.1.3 | SQ9_RS20315 | -
fatty-acid--CoA ligase (ISO14) | ATP + CoA + Fatty acid (Iso-C14:0) ⇌ AMP + fa1coa,Iso-C14:0 CoA Isotetradecanoyl-CoA + Diphosphate | cytosol | 6.2.1.3 | SQ9_RS20315 | -
fatty-acid--CoA ligase (ISO15) | ATP + CoA + Fatty acid (Iso-C15:0) ⇌ AMP + fa3coa,Iso-C15:0 CoA Isopentadecanoyl-CoA + Diphosphate | cytosol | 6.2.1.3 | SQ9_RS20315 | -
fatty-acid--CoA ligase (ISO16) | ATP + CoA + Fatty acid (iso-C16:0) ⇌ AMP + fa6coa,Iso-C16:0 CoA Isohexadecanoyl-CoA + Diphosphate | cytosol | 6.2.1.3 | SQ9_RS20315 | -
fatty-acid--CoA ligase (ISO17) | ATP + CoA + Fatty acid (Iso-C17:0) ⇌ AMP + fa11coa, Iso-C17:0 CoA Isoheptadecanoyl-CoA + Diphosphate | cytosol | 6.2.1.3 | SQ9_RS20315 | -
beta-ketoacyl-ACP synthase | Acetyl-ACP + H+ + Malonyl-[acyl-carrier protein] → acyl carrier protein + Acetoacetyl-ACP + CO2 | cytosol | 2.3.1.41 | SQ9_RS16835 and (SQ9_RS16810 or SQ9_RS19505) | -
3-oxoacyl-[acyl-carrier-protein] reductase (n-C4:0) | Acetoacetyl-ACP + H+ + NADPH ⇌ (3R)-3-Hydroxyacyl-[acyl-carrier protein] + NADP+ | cytosol | 1.1.1.100 | SQ9_RS16815 | -
3-hydroxyacyl-[acyl-carrier-protein] dehydratase (n-C4:0) | (3R)-3-Hydroxyacyl-[acyl-carrier protein] → But-2-enoyl-[acyl-carrier protein] + H2O | cytosol | 4.2.1.59 | - | -
enoyl-[acyl-carrier-protein] reductase (NADH) (n-C4:0) | But-2-enoyl-[acyl-carrier protein] + H+ + NADH → Butyryl-ACP (n-C4:0ACP) + NAD+ | cytosol | 1.3.1.9 | SQ9_RS19500 | -
3-oxoacyl-[acyl-carrier-protein] synthase (n-C6:0) | Butyryl-ACP (n-C4:0ACP) + H+ + Malonyl-[acyl-carrier protein] → 3-Oxohexanoyl-[acyl-carrier protein] + acyl carrier protein + CO2 | cytosol | 2.3.1.41 | (SQ9_RS19505 or SQ9_RS16810) and SQ9_RS16835 | -
3-oxoacyl-[acyl-carrier-protein] reductase (n-C6:0) | 3-Oxohexanoyl-[acyl-carrier protein] + H+ + NADPH ⇌ (R)-3-Hydroxyhexanoyl-[acyl-carrier protein] + NADP+ | cytosol | 1.1.1.100 | SQ9_RS16815 | -
3-hydroxyacyl-[acyl-carrier-protein] dehydratase (n-C6:0) | (R)-3-Hydroxyhexanoyl-[acyl-carrier protein] → H2O + trans-Hex-2-enoyl-[acyl-carrier protein] | cytosol | 4.2.1.59 | - | -
enoyl-[acyl-carrier-protein] reductase (NADH) (n-C6:0) | H+ + NADH + trans-Hex-2-enoyl-[acyl-carrier protein] → Hexanoyl-ACP (n-C6:0ACP) + NAD+ | cytosol | 1.3.1.9 | SQ9_RS19500 | -
3-oxoacyl-[acyl-carrier-protein] synthase (n-C8:0) | H+ + Hexanoyl-ACP (n-C6:0ACP) + Malonyl-[acyl-carrier protein] → 3-Oxooctanoyl-[acyl-carrier protein] + acyl carrier protein + CO2 | cytosol | 2.3.1.41 | SQ9_RS16835 and (SQ9_RS19505 or SQ9_RS16810) | -
3-oxoacyl-[acyl-carrier-protein] reductase (n-C8:0) | 3-Oxooctanoyl-[acyl-carrier protein] + H+ + NADPH ⇌ (R)-3-Hydroxyoctanoyl-[acyl-carrier protein] + NADP+ | cytosol | 1.1.1.100 | SQ9_RS16815 | -
3-hydroxyacyl-[acyl-carrier-protein] dehydratase (n-C8:0) | (R)-3-Hydroxyoctanoyl-[acyl-carrier protein] → H2O + trans-Oct-2-enoyl-[acyl-carrier protein] | cytosol | 4.2.1.59 | - | -
enoyl-[acyl-carrier-protein] reductase (NADH) (n-C8:0) | H+ + NADH + trans-Oct-2-enoyl-[acyl-carrier protein] → NAD+ + Octanoyl-ACP (n-C8:0ACP) | cytosol | 1.3.1.9 | SQ9_RS19500 | -
3-oxoacyl-[acyl-carrier-protein] synthase (n-C10:0) | H+ + Malonyl-[acyl-carrier protein] + Octanoyl-ACP (n-C8:0ACP) → 3-Oxodecanoyl-[acyl-carrier protein] + acyl carrier protein + CO2 | cytosol | 2.3.1.41 | (SQ9_RS19505 or SQ9_RS16810) and SQ9_RS16835 | -
3-oxoacyl-[acyl-carrier-protein] reductase (n-C10:0) | 3-Oxodecanoyl-[acyl-carrier protein] + H+ + NADPH ⇌ (R)-3-Hydroxydecanoyl-[acyl-carrier protein] + NADP+ | cytosol | 1.1.1.100 | SQ9_RS16815 | -
3-hydroxyacyl-[acyl-carrier-protein] dehydratase (n-C10:0) | (R)-3-Hydroxydecanoyl-[acyl-carrier protein] → H2O + trans-Dec-2-enoyl-[acyl-carrier protein] | cytosol | 4.2.1.59 | - | -
enoyl-[acyl-carrier-protein] reductase (NADH) (n-C10:0) | H+ + NADH + trans-Dec-2-enoyl-[acyl-carrier protein] → Decanoyl-ACP (n-C10:0ACP) + NAD+ | cytosol | 1.3.1.9 | SQ9_RS19500 | -
3-oxoacyl-[acyl-carrier-protein] synthase (n-C12:0) | Decanoyl-ACP (n-C10:0ACP) + H+ + Malonyl-[acyl-carrier protein] → 3-Oxododecanoyl-[acyl-carrier protein] + acyl carrier protein + CO2 | cytosol | 2.3.1.41 | (SQ9_RS16810 or SQ9_RS19505) and SQ9_RS16835 | -
3-oxoacyl-[acyl-carrier-protein] reductase (n-C12:0) | 3-Oxododecanoyl-[acyl-carrier protein] + H+ + NADPH ⇌ (R)-3-Hydroxydodecanoyl-[acyl-carrier protein] + NADP+ | cytosol | 1.1.1.100 | SQ9_RS16815 | -
3-hydroxyacyl-[acyl-carrier-protein] dehydratase (n-C12:0) | (R)-3-Hydroxydodecanoyl-[acyl-carrier protein] → H2O + trans-Dodec-2-enoyl-[acyl-carrier protein] | cytosol | 4.2.1.59 | - | -
enoyl-[acyl-carrier-protein] reductase (NADH) (n-C12:0) | H+ + NADH + trans-Dodec-2-enoyl-[acyl-carrier protein] → Dodecanoyl-ACP (n-C12:0ACP) + NAD+ | cytosol | 1.3.1.9 | SQ9_RS19500 | -
3-oxoacyl-[acyl-carrier-protein] synthase (n-C14:0) | Dodecanoyl-ACP (n-C12:0ACP) + H+ + Malonyl-[acyl-carrier protein] → 3-Oxotetradecanoyl-[acyl-carrier protein] + acyl carrier protein + CO2 | cytosol | 2.3.1.41 | SQ9_RS16835 and (SQ9_RS16810 or SQ9_RS19505) | -
3-oxoacyl-[acyl-carrier-protein] reductase (n-C14:0) | 3-Oxotetradecanoyl-[acyl-carrier protein] + H+ + NADPH ⇌ (R)-3-Hydroxytetradecanoyl-[acyl-carrier protein] + NADP+ | cytosol | 1.1.1.100 | SQ9_RS16815 | -
3-hydroxyacyl-[acyl-carrier-protein] dehydratase (n-C14:0) | (R)-3-Hydroxytetradecanoyl-[acyl-carrier protein] → H2O + trans-Tetradec-2-enoyl-[acyl-carrier protein] | cytosol | 4.2.1.59 | - | -
enoyl-[acyl-carrier-protein] reductase (NADH) (n-C14:0) | H+ + NADH + trans-Tetradec-2-enoyl-[acyl-carrier protein] → Myristoyl-ACP (n-C14:0ACP) + NAD+ | cytosol | 1.3.1.9 | SQ9_RS19500 | -
3-oxoacyl-[acyl-carrier-protein] synthase (n-C16:0) | H+ + Malonyl-[acyl-carrier protein] + Myristoyl-ACP (n-C14:0ACP) → 3-Oxohexadecanoyl-[acyl-carrier protein] + acyl carrier protein + CO2 | cytosol | 2.3.1.41 | SQ9_RS16835 and (SQ9_RS16810 or SQ9_RS19505) | -
3-oxoacyl-[acyl-carrier-protein] reductase (n-C16:0) | 3-Oxohexadecanoyl-[acyl-carrier protein] + H+ + NADPH ⇌ R-3-hydroxypalmitoyl-[acyl-carrier protein] + NADP+ | cytosol | 1.1.1.100 | SQ9_RS16815 | -
3-hydroxyacyl-[acyl-carrier-protein] dehydratase (n-C16:0) | R-3-hydroxypalmitoyl-[acyl-carrier protein] → H2O + trans-Hexadec-2-enoyl-[acyl-carrier protein] | cytosol | 4.2.1.59 | - | -
enoyl-[acyl-carrier-protein] reductase (NADH) (n-C16:0) | H+ + NADH + trans-Hexadec-2-enoyl-[acyl-carrier protein] → NAD+ + Palmitoyl-ACP (n-C16:0ACP) | cytosol | 1.3.1.9 | SQ9_RS19500 | -
3-oxoacyl-[acyl-carrier-protein] synthase (n-C18:0) | H+ + Malonyl-[acyl-carrier protein] + Palmitoyl-ACP (n-C16:0ACP) → 3-Oxooctadecanoyl-[acyl-carrier protein] + acyl carrier protein + CO2 | cytosol | 2.3.1.41 | (SQ9_RS16810 or SQ9_RS19505) and SQ9_RS16835 | -
3-oxoacyl-[acyl-carrier-protein] reductase (n-C18:0) | 3-Oxooctadecanoyl-[acyl-carrier protein] + H+ + NADPH ⇌ (R)-3-Hydroxyoctadecanoyl-[acyl-carrier protein] + NADP+ | cytosol | 1.1.1.100 | SQ9_RS16815 | -
3-hydroxyacyl-[acyl-carrier-protein] dehydratase (n-C18:0) | (R)-3-Hydroxyoctadecanoyl-[acyl-carrier protein] → H2O + trans-octadec-2-enoyl-[acyl-carrier protein] | cytosol | 4.2.1.59 | - | -
enoyl-[acyl-carrier-protein] reductase (NADH) (n-C18:0) | H+ + NADH + trans-octadec-2-enoyl-[acyl-carrier protein] → NAD+ + Octadecanoyl-ACP (n-C18:0ACP) | cytosol | 1.3.1.9 | SQ9_RS19500 | -

Genes: SQ9_RS16815, SQ9_RS19505, SQ9_RS16810, SQ9_RS16835, SQ9_RS19500, SQ9_RS20315

Subsystem: Fatty acid synthesis